C_scindens_ATCC35704 (cumbof/muODE): 2-oxoisovalerate decarboxylation to isobutanoyl-CoA
Organism: an organism or community that the file does not name
7 reactions and 5 genes.

- Pyruvate + NAD + CoA -> CO2 + NADH + Acetyl-CoA in the cytosol. pyruvate:NAD+ 2-oxidoreductase (CoA-acetylating) (EC 1.8.1.4), encoded by CP036170_1_2128 or CP036170_1_2787 or CP036170_1_3240. KEGG R00209; MetaNetX MNXR102425.
- NAD + Glycine + Tetrahydrofolate -> CO2 + NH3 + NADH + 5-10-Methylenetetrahydrofolate in the cytosol. glycine synthase (EC 1.4.4.2), encoded by CP036170_1_3242. KEGG R01221; MetaNetX MNXR100330.
- NAD + Dihydrolipoamide <-> H+ + NADH + Lipoamide in the cytosol. Dihydrolipoamide:NAD+ oxidoreductase (EC 1.8.1.4), encoded by CP036170_1_2070 or CP036170_1_2128 or CP036170_1_3240. KEGG R01698; MetaNetX MNXR100066.
- H+ + NAD + CoA + 2-Oxoadipate -> CO2 + NADH + Glutaryl-CoA in the cytosol. 2-oxoadipate dehydrogenase complex (EC 1.8.1.4), encoded by CP036170_1_2070 or CP036170_1_2128 or CP036170_1_3240. KEGG R01933; MetaNetX MNXR94818.
- NAD + Dihydrolipolprotein <-> H+ + NADH + Lipoylprotein in the cytosol. dihydrolipoylprotein:NAD+ oxidoreductase (EC 1.8.1.4), encoded by CP036170_1_2070 or CP036170_1_2128 or CP036170_1_3240. KEGG R03815; MetaNetX MNXR100069.
- NAD + 2-Oxoglutarate + CoA -> CO2 + NADH + Succinyl-CoA in the cytosol. 2-Oxoglutarate dehydrogenase complex (EC 1.8.1.4), encoded by CP036170_1_2070 or CP036170_1_2128 or CP036170_1_3240. KEGG R08549; MetaNetX MNXR95655.
- NAD + Dihydrolipoamide-E <-> H+ + NADH + Enzyme N6-(lipoyl)lysine in the cytosol. enzyme N6-(dihydrolipoyl)lysine:NAD+ oxidoreductase (EC 1.8.1.4), encoded by CP036170_1_2070 or CP036170_1_2128 or CP036170_1_3240.